# Microbial metabolism in diverse environments - Enterococcus faecalis ATCC 29212
KEGG pathway efq01120
Organism: Enterococcus faecalis ATCC 29212 (Prokaryotes > Bacteria > Bacilli > Enterococcus)
Derived from the reference map by orthology, which does not show that the pathway is active here.
Class: Pathway map

## Pentose phosphate pathway, oxidative phase, glucose-6P => ribulose-5P (module M00006, complete in this genome)
1) beta-D-Glucose 6-phosphate <=> D-Glucono-1,5-lactone 6-phosphate. beta-D-Glucose 6-phosphate + NADP+ <=> D-Glucono-1,5-lactone 6-phosphate + NADPH + H+ (R02736, EC 1.1.1.363, 1.1.1.49). Catalysed by glucose-6-phosphate 1-dehydrogenase: zwf (DR75_64). Alternatively: beta-D-Glucose 6-phosphate + NAD+ <=> D-Glucono-1,5-lactone 6-phosphate + NADH + H+ (R10907, EC 1.1.1.363). Catalysed by glucose-6-phosphate 1-dehydrogenase: zwf.
2) D-Glucono-1,5-lactone 6-phosphate <=> 6-Phospho-D-gluconate. D-Glucono-1,5-lactone 6-phosphate + H2O <=> 6-Phospho-D-gluconate (R02035, EC 3.1.1.31). Catalysed by 6-phosphogluconolactonase: DR75_885.
3) 6-Phospho-D-gluconate <=> D-Ribulose 5-phosphate. 6-Phospho-D-gluconate + NADP+ <=> D-Ribulose 5-phosphate + CO2 + NADPH + H+ (R01528, EC 1.1.1.44). Catalysed by 6-phosphogluconate dehydrogenase: gnd (DR75_108), gnd (DR75_1857). Alternatively: 6-Phospho-D-gluconate + NAD+ <=> D-Ribulose 5-phosphate + CO2 + NADH + H+ (R10221, EC 1.1.1.343). Catalysed by 6-phosphogluconate dehydrogenase: gnd.

## Ascorbate degradation, ascorbate => D-xylulose-5P (module M00550, complete in this genome)
1) Ascorbate <=> L-Ascorbate 6-phosphate. Protein N(pi)-phospho-L-histidine + Ascorbate <=> Protein histidine + L-Ascorbate 6-phosphate (R07671, EC 2.7.1.194). Catalysed by ascorbate PTS system EIIA or EIIAB component: DR75_198, DR75_2534; ascorbate PTS system EIIB component: DR75_1696, DR75_200, DR75_2535; ascorbate PTS system EIIC component: DR75_1695, DR75_199.
2) L-Ascorbate 6-phosphate <=> 3-Dehydro-L-gulonate 6-phosphate. L-Ascorbate 6-phosphate + H2O <=> 3-Dehydro-L-gulonate 6-phosphate (R07677, EC 3.1.1.-). Catalysed by L-ascorbate 6-phosphate lactonase: DR75_197.
3) 3-Dehydro-L-gulonate 6-phosphate <=> L-Xylulose 5-phosphate. 3-Dehydro-L-gulonate 6-phosphate + H+ <=> L-Xylulose 5-phosphate + CO2 (R07125, EC 4.1.1.85). Catalysed by 3-dehydro-L-gulonate-6-phosphate decarboxylase: DR75_201.
4) L-Xylulose 5-phosphate <=> L-Ribulose 5-phosphate. L-Ribulose 5-phosphate <=> L-Xylulose 5-phosphate (R03244, EC 5.1.3.22). Catalysed by L-ribulose-5-phosphate 3-epimerase: DR75_202.
5) L-Ribulose 5-phosphate <=> D-Xylulose 5-phosphate (R05850, EC 5.1.3.4). Catalysed by L-ribulose-5-phosphate 4-epimerase: DR75_203.

## Phosphate acetyltransferase-acetate kinase pathway, acetyl-CoA => acetate (module M00579, complete in this genome)
1) Acetyl-CoA <=> Acetyl phosphate. Acetyl-CoA + Orthophosphate <=> CoA + Acetyl phosphate (R00230, EC 2.3.1.8). Catalysed by phosphate acetyltransferase: pta (DR75_3); putative phosphotransacetylase: DR75_624.
2) Acetyl phosphate <=> Acetate. ATP + Acetate <=> ADP + Acetyl phosphate (R00315, EC 2.7.2.1). Catalysed by acetate kinase: ackA (DR75_942).

## Pentose phosphate pathway (Pentose phosphate cycle) (module M00004, partly present)
1) beta-D-Glucose 6-phosphate <=> D-Glucono-1,5-lactone 6-phosphate. Reaction R02736 (zwf), as in step 1 of module M00006. Alternatively: Reaction R10907 (zwf), as in step 1 of module M00006.
2) D-Glucono-1,5-lactone 6-phosphate <=> 6-Phospho-D-gluconate. Reaction R02035 (DR75_885), as in step 2 of module M00006.
3) 6-Phospho-D-gluconate <=> D-Ribulose 5-phosphate. Reaction R01528 (gnd), as in step 3 of module M00006. Alternatively: Reaction R10221 (gnd), as in step 3 of module M00006.
4) D-Ribulose 5-phosphate <=> D-Xylulose 5-phosphate (R01529, EC 5.1.3.1). Catalysed by ribulose-phosphate 3-epimerase: rpe (DR75_1834).
5) From the product of step 3: D-Ribulose 5-phosphate <=> D-Ribose 5-phosphate. D-Ribose 5-phosphate <=> D-Ribulose 5-phosphate (R01056, EC 5.3.1.6). Catalysed by ribose 5-phosphate isomerase A: rpiA (DR75_2223).
6) D-Ribose 5-phosphate + D-Xylulose 5-phosphate <=> Sedoheptulose 7-phosphate + D-Glyceraldehyde 3-phosphate. Sedoheptulose 7-phosphate + D-Glyceraldehyde 3-phosphate <=> D-Ribose 5-phosphate + D-Xylulose 5-phosphate (R01641, EC 2.2.1.1). Catalysed by transketolase: tkt (DR75_584).
7) Sedoheptulose 7-phosphate + D-Glyceraldehyde 3-phosphate <=> D-Erythrose 4-phosphate + D-Fructose 6-phosphate. Reaction R08575. No gene is listed for this step.
8) D-Erythrose 4-phosphate + D-Xylulose 5-phosphate <=> D-Fructose 6-phosphate + D-Glyceraldehyde 3-phosphate. D-Fructose 6-phosphate + D-Glyceraldehyde 3-phosphate <=> D-Erythrose 4-phosphate + D-Xylulose 5-phosphate (R01067, EC 2.2.1.1). Catalysed by transketolase: tkt.
9) D-Fructose 6-phosphate <=> alpha-D-Glucose 6-phosphate. alpha-D-Glucose 6-phosphate <=> D-Fructose 6-phosphate (R13199, EC 5.3.1.9). Catalysed by glucose-6-phosphate isomerase: DR75_490.
10) alpha-D-Glucose 6-phosphate <=> beta-D-Glucose 6-phosphate (R02739, EC 5.3.1.9). Catalysed by glucose-6-phosphate isomerase: DR75_490.

## Reductive pentose phosphate cycle (Calvin cycle) (module M00165, partly present)
1) CO2 + D-Ribulose 1,5-bisphosphate <=> 3-Phospho-D-glycerate. Reaction R00024. No gene is listed for this step.
2) 3-Phospho-D-glycerate <=> 3-Phospho-D-glyceroyl phosphate. ATP + 3-Phospho-D-glycerate <=> ADP + 3-Phospho-D-glyceroyl phosphate (R01512, EC 2.7.2.3). Catalysed by phosphoglycerate kinase: pgk (DR75_924).
3) 3-Phospho-D-glyceroyl phosphate <=> D-Glyceraldehyde 3-phosphate. D-Glyceraldehyde 3-phosphate + Orthophosphate + NAD+ <=> 3-Phospho-D-glyceroyl phosphate + NADH + H+ (R01061, EC 1.2.1.12). Catalysed by glyceraldehyde 3-phosphate dehydrogenase (phosphorylating): gap (DR75_532), gap (DR75_925).
4) D-Glyceraldehyde 3-phosphate <=> Glycerone phosphate (R01015, EC 5.3.1.1). Catalysed by triosephosphate isomerase (TIM): tpiA (DR75_923).
5) D-Glyceraldehyde 3-phosphate + Glycerone phosphate <=> D-Fructose 1,6-bisphosphate. D-Fructose 1,6-bisphosphate <=> Glycerone phosphate + D-Glyceraldehyde 3-phosphate (R01068, EC 4.1.2.13). Catalysed by fructose-bisphosphate aldolase, class II: fba (DR75_238).
6) D-Fructose 1,6-bisphosphate <=> D-Fructose 6-phosphate. D-Fructose 1,6-bisphosphate + H2O <=> D-Fructose 6-phosphate + Orthophosphate (R00762, EC 3.1.3.11). Catalysed by fructose-1,6-bisphosphatase III: fbp (DR75_507).
7) D-Fructose 6-phosphate + D-Glyceraldehyde 3-phosphate <=> D-Erythrose 4-phosphate + D-Xylulose 5-phosphate. Reaction R01067 (tkt), as in step 8 of module M00004.
8) D-Erythrose 4-phosphate + Glycerone phosphate <=> Sedoheptulose 1,7-bisphosphate. Sedoheptulose 1,7-bisphosphate <=> Glycerone phosphate + D-Erythrose 4-phosphate (R01829, EC 4.1.2.13). Catalysed by fructose-bisphosphate aldolase, class II: fba.
9) From the product of step 7: D-Erythrose 4-phosphate + D-Fructose 6-phosphate <=> Sedoheptulose 7-phosphate + D-Glyceraldehyde 3-phosphate. Reaction R08575. No gene is listed for this step.
10) From the product of step 8: Sedoheptulose 1,7-bisphosphate <=> Sedoheptulose 7-phosphate. Reaction R01845. No gene is listed for this step.
11) Sedoheptulose 7-phosphate + D-Glyceraldehyde 3-phosphate <=> D-Ribose 5-phosphate + D-Xylulose 5-phosphate. Reaction R01641 (tkt), as in step 6 of module M00004.
12) D-Ribose 5-phosphate <=> D-Ribulose 5-phosphate. Reaction R01056 (rpiA), as in step 5 of module M00004.
13) From the product of step 11: D-Xylulose 5-phosphate <=> D-Ribulose 5-phosphate. Reaction R01529 (rpe), as in step 4 of module M00004.
14) D-Ribulose 5-phosphate <=> D-Ribulose 1,5-bisphosphate. Reaction R01523. No gene is listed for this step.

## Semi-phosphorylative Entner-Doudoroff pathway, gluconate => glycerate-3P (module M00308, partly present)
1) D-Gluconic acid <=> 2-Dehydro-3-deoxy-D-gluconate. Reaction R01538. No gene is listed for this step.
2) 2-Dehydro-3-deoxy-D-gluconate <=> 2-Dehydro-3-deoxy-6-phospho-D-gluconate. ATP + 2-Dehydro-3-deoxy-D-gluconate <=> ADP + 2-Dehydro-3-deoxy-6-phospho-D-gluconate (R01541, EC 2.7.1.45). Catalysed by 2-dehydro-3-deoxygluconokinase: DR75_2417.
3) 2-Dehydro-3-deoxy-6-phospho-D-gluconate <=> D-Glyceraldehyde 3-phosphate + Pyruvate (R05605, EC 4.1.2.14). Catalysed by 2-dehydro-3-deoxyphosphogluconate aldolase / (4S)-4-hydroxy-2-oxoglutarate aldolase: eda (DR75_1849), eda (DR75_2416), DR75_2522.
4) D-Glyceraldehyde 3-phosphate <=> 3-Phospho-D-glyceroyl phosphate. Reaction R01061 (gap), as in step 3 of module M00165.
5) 3-Phospho-D-glyceroyl phosphate <=> 3-Phospho-D-glycerate. Reaction R01512 (pgk), as in step 2 of module M00165.

## Further reactions
  Acetyl-CoA <=> Malonyl-CoA. ATP + Acetyl-CoA + HCO3- <=> ADP + Orthophosphate + Malonyl-CoA (R00742, EC 6.4.1.2). Catalysed by acetyl-CoA carboxylase, biotin carboxylase subunit: accC (DR75_1571); acetyl-CoA carboxylase carboxyl transferase subunit alpha: accA (DR75_1569); acetyl-CoA carboxylase carboxyl transferase subunit beta: accD (DR75_1570); acetyl-CoA carboxylase biotin carboxyl carrier protein: accB (DR75_1573).
  Propenoyl-CoA <=> Propanoyl-CoA. Propanoyl-CoA + NADP+ <=> Propenoyl-CoA + NADPH + H+ (R00919, EC 1.3.1.-). Catalysed by acrylyl-CoA reductase (NADPH): DR75_1355.
  Catechol <=> 2-Hydroxymuconate semialdehyde. Catechol + Oxygen <=> 2-Hydroxymuconate semialdehyde (R00816, EC 1.13.11.2). Catalysed by catechol 2,3-dioxygenase: DR75_1299, DR75_2603.
  2-Hydroxymuconate <=> gamma-Oxalocrotonate (R03966, EC 5.3.2.6). Catalysed by 4-oxalocrotonate tautomerase: dmpI (DR75_1551).
  Acetaldehyde <=> Acetyl-CoA. Acetaldehyde + CoA + NAD+ <=> Acetyl-CoA + NADH + H+ (R00228, EC 1.2.1.10). Catalysed by acetaldehyde dehydrogenase (acetylating): DR75_627; acetaldehyde dehydrogenase / alcohol dehydrogenase: DR75_2836.
  4-Methylcatechol <=> 2-Hydroxy-5-methyl-cis,cis-muconic semialdehyde. 4-Methylcatechol + Oxygen <=> 2-Hydroxy-5-methyl-cis,cis-muconic semialdehyde (R05295, EC 1.13.11.2). Catalysed by catechol 2,3-dioxygenase: DR75_1299, DR75_2603.
  2-Hydroxy-5-methyl-cis,cis-muconate <=> 2-Oxo-5-methyl-cis-muconate (R05389, EC 5.3.2.6). Catalysed by 4-oxalocrotonate tautomerase: dmpI.
  Acetyl-CoA <=> Pyruvate. 2 Reduced ferredoxin + Acetyl-CoA + CO2 + 2 H+ <=> 2 Oxidized ferredoxin + Pyruvate + CoA (R01196, EC 1.2.7.1). Catalysed by pyruvate-ferredoxin/flavodoxin oxidoreductase: nifJ (DR75_1267), nifJ (DR75_995).
  Acetyl-CoA <=> Pyruvate. Pyruvate + CoA + Oxidized flavodoxin <=> Acetyl-CoA + CO2 + Reduced flavodoxin (R10866, EC 1.2.8.1). Catalysed by pyruvate-ferredoxin/flavodoxin oxidoreductase: nifJ.
  Pyruvate <=> Phosphoenolpyruvate. ATP + Pyruvate + Orthophosphate <=> AMP + Phosphoenolpyruvate + Diphosphate (R00206, EC 2.7.9.1). Catalysed by pyruvate, orthophosphate dikinase: ppdK (DR75_84).
  Pyruvate <=> Oxaloacetate. ATP + Pyruvate + HCO3- <=> ADP + Orthophosphate + Oxaloacetate (R00344, EC 6.4.1.1). Catalysed by pyruvate carboxylase: pyc (DR75_1203).
  (R)-3-Hydroxybutanoyl-CoA <=> Crotonoyl-CoA. (R)-3-Hydroxybutanoyl-CoA <=> Crotonoyl-CoA + H2O (R03027, EC 4.2.1.55). Catalysed by 3-hydroxybutyryl-CoA dehydratase: DR75_875.
  2-Oxoglutarate <=> L-Glutamate. L-Glutamate + NADP+ + H2O <=> 2-Oxoglutarate + Ammonia + NADPH + H+ (R00248, EC 1.4.1.13, 1.4.1.4). Catalysed by glutamate dehydrogenase (NADP+): DR75_489; glutamate synthase (NADPH) small chain: gltA (DR75_1268).
  Glycine <=> L-Serine. 5,10-Methylenetetrahydrofolate + Glycine + H2O <=> Tetrahydrofolate + L-Serine (R00945, EC 2.1.2.1). Catalysed by glycine hydroxymethyltransferase: DR75_1260.
  D-Glycerate <=> 2-Phospho-D-glycerate. D-Glycerate + ATP <=> 2-Phospho-D-glycerate + ADP (R08572, EC 2.7.1.165). Catalysed by glycerate 2-kinase: DR75_1347.
  2-Phospho-D-glycerate <=> Phosphoenolpyruvate. 2-Phospho-D-glycerate <=> Phosphoenolpyruvate + H2O (R00658, EC 4.2.1.11). Catalysed by enolase 1/2/3: eno (DR75_922).
  Formate + Tetrahydrofolate <=> 10-Formyltetrahydrofolate. Tetrahydrofolate + Formate + ATP <=> ADP + Orthophosphate + 10-Formyltetrahydrofolate (R00943, EC 6.3.4.3). Catalysed by formate--tetrahydrofolate ligase: DR75_724.
  10-Formyltetrahydrofolate <=> 5,10-Methenyltetrahydrofolate. 5,10-Methenyltetrahydrofolate + H2O <=> 10-Formyltetrahydrofolate + H+ (R01655, EC 3.5.4.9). Catalysed by methylenetetrahydrofolate dehydrogenase (NADP+) / methenyltetrahydrofolate cyclohydrolase: DR75_36.
  5,10-Methenyltetrahydrofolate <=> 5,10-Methylenetetrahydrofolate. 5,10-Methylenetetrahydrofolate + NADP+ <=> 5,10-Methenyltetrahydrofolate + NADPH (R01220, EC 1.5.1.5). Catalysed by methylenetetrahydrofolate dehydrogenase (NADP+) / methenyltetrahydrofolate cyclohydrolase: DR75_36.
  D-Galactonate <=> 2-Dehydro-3-deoxy-D-galactonate. D-Galactonate <=> 2-Dehydro-3-deoxy-D-galactonate + H2O (R03033, EC 4.2.1.6). Catalysed by galactonate dehydratase: DR75_2526.
  L-Aspartate <=> 4-Phospho-L-aspartate. ATP + L-Aspartate <=> ADP + 4-Phospho-L-aspartate (R00480, EC 2.7.2.4). Catalysed by aspartate kinase: DR75_2360.
  4-Phospho-L-aspartate <=> L-Aspartate 4-semialdehyde. L-Aspartate 4-semialdehyde + Orthophosphate + NADP+ <=> 4-Phospho-L-aspartate + NADPH + H+ (R02291, EC 1.2.1.11). Catalysed by aspartate-semialdehyde dehydrogenase: asd (DR75_248).
  D-Fructose 6-phosphate <=> D-Fructose 1,6-bisphosphate. ATP + D-Fructose 6-phosphate <=> ADP + D-Fructose 1,6-bisphosphate (R00756, EC 2.7.1.11). Catalysed by 6-phosphofructokinase 1: pfkA (DR75_104).
  Acetaldehyde <=> Acetate. Acetaldehyde + NAD+ + H2O <=> Acetate + NADH + H+ (R00710, EC 1.2.1.3). Catalysed by aldehyde dehydrogenase (NAD+): DR75_2276.
  Pyruvate <=> Phosphoenolpyruvate. ATP + Pyruvate <=> ADP + Phosphoenolpyruvate (R00200, EC 2.7.1.40). Catalysed by pyruvate kinase: pyk (DR75_105).
  Pyruvate <=> Acetyl-CoA. Pyruvate + CoA + NAD+ <=> Acetyl-CoA + CO2 + NADH + H+ (R00209, EC 1.2.1.104). Catalysed by pyruvate dehydrogenase E1 component subunit alpha: pdhA (DR75_427); pyruvate dehydrogenase E1 component subunit beta: pdhB (DR75_428); dihydrolipoyl dehydrogenase: lpdA (DR75_430), lpdA (DR75_660); pyruvate dehydrogenase E2 component (dihydrolipoyllysine-residue acetyltransferase): pdhC (DR75_429).
  Pyruvate <=> Acetyl-CoA. Acetyl-CoA + Formate <=> CoA + Pyruvate (R00212, EC 2.3.1.54). Catalysed by formate C-acetyltransferase: pflB (DR75_616).
  L-Glutamate <=> L-Glutamine. 2 L-Glutamate + NADP+ <=> L-Glutamine + 2-Oxoglutarate + NADPH + H+ (R00114, EC 1.4.1.13). Catalysed by glutamate synthase (NADPH) small chain: gltA.
  2-Oxoglutarate <=> Succinyl-CoA. 2-Oxoglutarate + CoA + NAD+ <=> Succinyl-CoA + CO2 + NADH + H+ (R08549, EC 1.2.1.105). Catalysed by dihydrolipoyl dehydrogenase: lpdA.
  Glycerone phosphate <=> Methylglyoxal. Glycerone phosphate <=> Methylglyoxal + Orthophosphate (R01016, EC 4.2.3.3). Catalysed by methylglyoxal synthase: mgsA (DR75_2876).
  D-Ribose 5-phosphate <=> 5-Phospho-alpha-D-ribose 1-diphosphate. ATP + D-Ribose 5-phosphate <=> AMP + 5-Phospho-alpha-D-ribose 1-diphosphate (R01049, EC 2.7.6.1). Catalysed by ribose-phosphate pyrophosphokinase: prs (DR75_1878), prs2 (DR75_973).
  Glutaconyl-1-CoA <=> Crotonoyl-CoA. Glutaconyl-1-CoA <=> Crotonoyl-CoA + CO2 (R03028, EC 1.3.8.6, 7.2.4.5). Catalysed by carboxybiotin decarboxylase: DR75_2041; glutaconyl-CoA/methylmalonyl-CoA decarboxylase subunit gamma: DR75_2042.
  L-Serine <=> O-Acetyl-L-serine. L-Serine + Acetyl-CoA <=> O-Acetyl-L-serine + CoA (R00586, EC 2.3.1.30). Catalysed by serine O-acetyltransferase: cysE (DR75_2093).
  Hydrogen sulfide + O-Acetyl-L-serine <=> Acetate + L-Cysteine. O-Acetyl-L-serine + Hydrogen sulfide <=> L-Cysteine + Acetate (R00897, EC 2.5.1.47). Catalysed by cysteine synthase: DR75_2337, cysK (DR75_587).
  L-Serine <=> 5,10-Methylenetetrahydromethanopterin. L-Serine + 5,6,7,8-Tetrahydromethanopterin <=> 5,10-Methylenetetrahydromethanopterin + Glycine + H2O (R09099, EC 2.1.2.1). Catalysed by glycine hydroxymethyltransferase: DR75_1260.
  2-Phospho-D-glycerate <=> 3-Phospho-D-glycerate (R01518, EC 5.4.2.11). Catalysed by 2,3-bisphosphoglycerate-dependent phosphoglycerate mutase: DR75_2221, DR75_2539.
  alpha-D-Glucose 6-phosphate <=> beta-D-Fructose 6-phosphate (R02740, EC 5.3.1.9). Catalysed by glucose-6-phosphate isomerase: DR75_490.
  2,3-Dihydroxytoluene <=> 2-Hydroxy-6-keto-2,4-heptadienoate. 2,3-Dihydroxytoluene + Oxygen <=> 2-Hydroxy-6-keto-2,4-heptadienoate (R04089, EC 1.13.11.2). Catalysed by catechol 2,3-dioxygenase: DR75_1299, DR75_2603.
  D-Gluconic acid <=> 6-Phospho-D-gluconate. ATP + D-Gluconic acid <=> ADP + 6-Phospho-D-gluconate (R01737, EC 2.7.1.12). Catalysed by gluconokinase: DR75_1944.
  L-Aspartate 4-semialdehyde <=> (2S,4S)-4-Hydroxy-2,3,4,5-tetrahydrodipicolinate. L-Aspartate 4-semialdehyde + Pyruvate <=> (2S,4S)-4-Hydroxy-2,3,4,5-tetrahydrodipicolinate + H2O (R10147, EC 4.3.3.7). Catalysed by 4-hydroxy-tetrahydrodipicolinate synthase: dapA (DR75_249).
  (S)-Allantoin <=> Allantoate. (S)-Allantoin + H2O <=> Allantoate (R02425, EC 3.5.2.5). Catalysed by allantoinase: allB (DR75_1727).
  Ammonia <=> L-Glutamine. ATP + L-Glutamate + Ammonia <=> ADP + Orthophosphate + L-Glutamine (R00253, EC 6.3.1.2). Catalysed by glutamine synthetase: glnA (DR75_996).
  (S)-Ureidoglycolate <=> Oxalureate. (S)-Ureidoglycolate + NAD+ <=> Oxalureate + NADH + H+ (R02935, EC 1.1.1.350). Catalysed by ureidoglycolate dehydrogenase (NAD+): allD (DR75_2381).
  (S)-Ureidoglycolate <=> Oxalureate. (S)-Ureidoglycolate + NADP+ <=> Oxalureate + NADPH + H+ (R02936, EC 1.1.1.154). Catalysed by ureidoglycolate dehydrogenase (NAD+): allD.
  Allantoate <=> (S)-Ureidoglycine. Allantoate + H2O <=> (S)-Ureidoglycine + Ammonia + CO2 (R02423, EC 3.5.3.9). Catalysed by allantoate deiminase: allC (DR75_1726).
  (S)-Ureidoglycine <=> (S)-Ureidoglycolate. (S)-Ureidoglycine + H2O <=> (S)-Ureidoglycolate + Ammonia (R05554, EC 3.5.3.26). Catalysed by (S)-ureidoglycine aminohydrolase: DR75_1725.
  Acrylic acid <=> Acrylamide. Acrylic acid + Ammonia <=> Acrylamide + H2O (R05551, EC 3.5.1.4). Catalysed by amidase: DR75_1713, DR75_2692.
  3'-Phosphoadenylyl sulfate <=> Adenylyl sulfate. 3'-Phosphoadenylyl sulfate + H2O <=> Adenylyl sulfate + Orthophosphate (R00508, EC 3.1.3.7). Catalysed by bifunctional oligoribonuclease and PAP phosphatase NrnA: DR75_447.
  Carbamoyl phosphate <=> Ammonia + CO2. ATP + Ammonia + HCO3- <=> ADP + Carbamoyl phosphate + H2O (R00150, EC 2.7.2.2). Catalysed by carbamate kinase: arcC (DR75_2144), arcC (DR75_2379), arcC (DR75_2691).
  D-Glucose 1-phosphate <=> UDP-glucose. UTP + D-Glucose 1-phosphate <=> Diphosphate + UDP-glucose (R00289, EC 2.7.7.9). Catalysed by UTP--glucose-1-phosphate uridylyltransferase: galU (DR75_744).
  Ethanol <=> Acetaldehyde. Ethanol + NAD+ <=> Acetaldehyde + NADH + H+ (R00754, EC 1.1.1.1). Catalysed by acetaldehyde dehydrogenase / alcohol dehydrogenase: DR75_2836.
  D-Fructose 1-phosphate <=> Glycerone phosphate. D-Fructose 1-phosphate <=> Glycerone phosphate + D-Glyceraldehyde (R02568, EC 4.1.2.13). Catalysed by fructose-bisphosphate aldolase, class II: fba.
  alpha-D-Glucose <=> beta-D-Glucose (R01602, EC 5.1.3.3). Catalysed by aldose 1-epimerase: galM (DR75_144), DR75_8.
  beta-D-Glucose <=> D-Glucono-1,5-lactone. beta-D-Glucose + NAD+ <=> D-Glucono-1,5-lactone + NADH + H+ (R01520, EC 1.1.1.47). Catalysed by glucose 1-dehydrogenase: DR75_1111.
  beta-D-Glucose <=> D-Glucono-1,5-lactone. beta-D-Glucose + NADP+ <=> D-Glucono-1,5-lactone + NADPH + H+ (R01521, EC 1.1.1.47). Catalysed by glucose 1-dehydrogenase: DR75_1111.
  beta-D-Glucose <=> beta-D-Glucose 6-phosphate. ATP + beta-D-Glucose <=> ADP + beta-D-Glucose 6-phosphate (R01600, EC 2.7.1.2). Catalysed by glucokinase: DR75_1479.
  alpha-D-Glucose <=> alpha-D-Glucose 6-phosphate. ATP + alpha-D-Glucose <=> ADP + alpha-D-Glucose 6-phosphate (R01786, EC 2.7.1.2). Catalysed by glucokinase: DR75_1479.
  D-Glucose 1-phosphate <=> alpha-D-Glucose 6-phosphate (R00959, EC 5.4.2.2). Catalysed by phosphoglucomutase: DR75_1171.
  Butanal <=> Butanoyl-CoA. Butanal + CoA + NAD+ <=> Butanoyl-CoA + NADH + H+ (R01172, EC 1.2.1.10). Catalysed by acetaldehyde dehydrogenase (acetylating): DR75_627; acetaldehyde dehydrogenase / alcohol dehydrogenase: DR75_2836.
  Benzoyl phosphate <=> Benzoate. Benzoyl phosphate + H2O <=> Benzoate + Orthophosphate (R01421, EC 3.6.1.7). Catalysed by acylphosphatase: acyP (DR75_1150).
  L-Homoserine <=> O-Phospho-L-homoserine. ATP + L-Homoserine <=> ADP + O-Phospho-L-homoserine (R01771, EC 2.7.1.39). Catalysed by homoserine kinase: thrB (DR75_1166).
  O-Phospho-L-homoserine <=> L-Threonine. O-Phospho-L-homoserine + H2O <=> L-Threonine + Orthophosphate (R01466, EC 4.2.3.1). Catalysed by threonine synthase: thrC (DR75_1167).
  L-Homoserine <=> L-Aspartate 4-semialdehyde. L-Homoserine + NAD+ <=> L-Aspartate 4-semialdehyde + NADH + H+ (R01773, EC 1.1.1.3). Catalysed by homoserine dehydrogenase: DR75_1168.
  L-Homoserine <=> L-Aspartate 4-semialdehyde. L-Homoserine + NADP+ <=> L-Aspartate 4-semialdehyde + NADPH + H+ (R01775, EC 1.1.1.3). Catalysed by homoserine dehydrogenase: DR75_1168.
  L-Rhamnose <=> L-Rhamnulose (R02437, EC 5.3.1.14). Catalysed by L-rhamnose isomerase: rhaA (DR75_2427).
  L-Rhamnulose <=> L-Rhamnulose 1-phosphate. ATP + L-Rhamnulose <=> ADP + L-Rhamnulose 1-phosphate (R03014, EC 2.7.1.5). Catalysed by rhamnulokinase: rhaB (DR75_2426).
  L-Rhamnulose 1-phosphate <=> (S)-Lactaldehyde + Glycerone phosphate. L-Rhamnulose 1-phosphate <=> Glycerone phosphate + (S)-Lactaldehyde (R02263, EC 4.1.2.19). Catalysed by rhamnulose-1-phosphate aldolase: rhaD (DR75_2428).
  (S)-Lactate <=> Pyruvate. (S)-Lactate + NAD+ <=> Pyruvate + NADH + H+ (R00703, EC 1.1.1.27). Catalysed by L-lactate dehydrogenase: DR75_2277, DR75_2589.
  N-Succinyl-LL-2,6-diaminoheptanedioate <=> LL-2,6-Diaminoheptanedioate. N-Succinyl-LL-2,6-diaminoheptanedioate + H2O <=> Succinate + LL-2,6-Diaminoheptanedioate (R02734, EC 3.5.1.18). Catalysed by succinyl-diaminopimelate desuccinylase: DR75_1894.
  LL-2,6-Diaminoheptanedioate <=> meso-2,6-Diaminoheptanedioate (R02735, EC 5.1.1.7). Catalysed by diaminopimelate epimerase: dapF (DR75_2454).
  meso-2,6-Diaminoheptanedioate <=> L-Lysine. meso-2,6-Diaminoheptanedioate <=> L-Lysine + CO2 (R00451, EC 4.1.1.20). Catalysed by diaminopimelate decarboxylase: lysA (DR75_508).
  D-Fructose <=> D-Fructose 1-phosphate. Protein N(pi)-phospho-L-histidine + D-Fructose <=> Protein histidine + D-Fructose 1-phosphate (R03232, EC 2.7.1.202). Catalysed by fructose PTS system EIIA component: fruA (DR75_2646), fruA (DR75_522); fructose PTS system EIIB component: DR75_521; fructose PTS system EIIBC or EIIC component: DR75_2645, fruA (DR75_2674), DR75_523.
  D-Allulose 6-phosphate <=> D-Fructose 6-phosphate (R09031, EC 5.1.3.-). Catalysed by D-allulose-6-phosphate 3-epimerase: alsE (DR75_524).
  2,3,4,5-Tetrahydrodipicolinate <=> (2S,4S)-4-Hydroxy-2,3,4,5-tetrahydrodipicolinate. 2,3,4,5-Tetrahydrodipicolinate + NAD+ + H2O <=> (2S,4S)-4-Hydroxy-2,3,4,5-tetrahydrodipicolinate + NADH + H+ (R04198, EC 1.17.1.8). Catalysed by 4-hydroxy-tetrahydrodipicolinate reductase: dapB (DR75_560).
  2,3,4,5-Tetrahydrodipicolinate <=> (2S,4S)-4-Hydroxy-2,3,4,5-tetrahydrodipicolinate. 2,3,4,5-Tetrahydrodipicolinate + NADP+ + H2O <=> (2S,4S)-4-Hydroxy-2,3,4,5-tetrahydrodipicolinate + NADPH + H+ (R04199, EC 1.17.1.8). Catalysed by 4-hydroxy-tetrahydrodipicolinate reductase: dapB.
  3-Sulfocatechol <=> 2-Hydroxymuconate. 3-Sulfocatechol + Oxygen + H2O <=> 2-Hydroxymuconate + Sulfite (R07795, EC 1.13.11.2). Catalysed by catechol 2,3-dioxygenase: DR75_1299, DR75_2603.
  Chloroacetaldehyde <=> Chloroacetic acid. Chloroacetaldehyde + NAD+ + H2O <=> Chloroacetic acid + NADH + H+ (R05286, EC 1.2.1.3). Catalysed by aldehyde dehydrogenase (NAD+): DR75_2276.
  Chloroacetic acid <=> Glycolate. Chloroacetic acid + H2O <=> Glycolate + Hydrochloric acid (R05287, EC 3.8.1.2). Catalysed by 2-haloacid dehalogenase: DR75_2763.
  trans-3-Chloro-2-propene-1-ol <=> trans-3-Chloroallyl aldehyde. trans-3-Chloro-2-propene-1-ol + NAD+ <=> trans-3-Chloroallyl aldehyde + NADH + H+ (R05233, EC 1.1.1.1). Catalysed by acetaldehyde dehydrogenase / alcohol dehydrogenase: DR75_2836.
  trans-3-Chloroallyl aldehyde <=> trans-3-Chloroacrylic acid. trans-3-Chloroallyl aldehyde + H2O <=> trans-3-Chloroacrylic acid + 2 H+ (R05237, EC 1.2.1.3). Catalysed by aldehyde dehydrogenase (NAD+): DR75_2276.
  cis-3-Chloro-2-propene-1-ol <=> cis-3-Chloroallyl aldehyde. cis-3-Chloro-2-propene-1-ol + NAD+ <=> cis-3-Chloroallyl aldehyde + NADH + H+ (R05234, EC 1.1.1.1). Catalysed by acetaldehyde dehydrogenase / alcohol dehydrogenase: DR75_2836.
  cis-3-Chloroallyl aldehyde <=> cis-3-Chloroacrylic acid. cis-3-Chloroallyl aldehyde + H2O <=> cis-3-Chloroacrylic acid + 2 H+ (R05238, EC 1.2.1.3). Catalysed by aldehyde dehydrogenase (NAD+): DR75_2276.
  3-Vinylcatechol <=> 2-Hydroxy-6-oxoocta-2,4,7-trienoate. 3-Vinylcatechol + Oxygen <=> 2-Hydroxy-6-oxoocta-2,4,7-trienoate (R05404, EC 1.13.11.2). Catalysed by catechol 2,3-dioxygenase: DR75_1299, DR75_2603.
  4-Chlorocatechol <=> 5-Chloro-2-hydroxymuconic semialdehyde. 4-Chlorocatechol + Oxygen <=> 5-Chloro-2-hydroxymuconic semialdehyde (R05406, EC 1.13.11.2). Catalysed by catechol 2,3-dioxygenase: DR75_1299, DR75_2603.
  D-Mannonate <=> 2-Dehydro-3-deoxy-D-gluconate. D-Mannonate <=> 2-Dehydro-3-deoxy-D-gluconate + H2O (R05606, EC 4.2.1.8). Catalysed by mannonate dehydratase: uxuA (DR75_1850).
  1-Hydroxymethylnaphthalene <=> 1-Naphthaldehyde. 1-Hydroxymethylnaphthalene + NAD+ <=> 1-Naphthaldehyde + NADH + H+ (R06917, EC 1.1.1.1). Catalysed by acetaldehyde dehydrogenase / alcohol dehydrogenase: DR75_2836.
  (2-Naphthyl)methanol <=> 2-Naphthaldehyde. (2-Naphthyl)methanol + NAD+ <=> 2-Naphthaldehyde + NADH + H+ (R06927, EC 1.1.1.1). Catalysed by acetaldehyde dehydrogenase / alcohol dehydrogenase: DR75_2836.
  2-Phenylacetamide <=> Phenylacetic acid. 2-Phenylacetamide + H2O <=> Phenylacetic acid + Ammonia (R02540, EC 3.5.1.4). Catalysed by amidase: DR75_1713, DR75_2692.
  Benzamide <=> Benzoate. Benzamide + H2O <=> Benzoate + Ammonia (R05590, EC 3.5.1.4). Catalysed by amidase: DR75_1713, DR75_2692.
  2-Amino-2-deoxy-D-gluconate <=> D-Glucosaminate-6-phosphate. 2-Amino-2-deoxy-D-gluconate + Protein N(pi)-phospho-L-histidine <=> D-Glucosaminate-6-phosphate + Protein histidine (R10407, EC 2.7.1.203). Catalysed by D-glucosaminate PTS system EIIA component: DR75_1710; D-glucosaminate PTS system EIIB component: DR75_1709; D-glucosaminate PTS system EIIC component: DR75_1708, DR75_1854; D-glucosaminate PTS system EIID component: DR75_1707, DR75_1853.

## Other genes on the map
  kduI1 (DR75_2418): 4-deoxy-L-threo-5-hexosulose-uronate ketol-isomerase 1 [K01815; EC 5.3.1.17]

## Modules complete in this genome
  Pentose phosphate pathway, oxidative phase, glucose-6P => ribulose-5P (M00006)
  Ascorbate degradation, ascorbate => D-xylulose-5P (M00550)
  Phosphate acetyltransferase-acetate kinase pathway, acetyl-CoA => acetate (M00579)
